AGORA2 Bacillus cereus BAG2X1 3: Fatty acid biosynthesis
Organism: Bacillus cereus BAG2X1 3
3 reactions and 2 genes.

- 3-Hydroxy-OPC4-CoA + NAD+ <-> 3-Oxo-OPC4-CoA + H+ + NADH in the cytosol. 3-Hydroxy-OPC4-CoA :NAD+ Oxidoreductase, encoded by ICY_RS01515 or WP_000486356.1.
- 3-Hydroxy-OPC6-CoA + NAD+ <-> 3-Oxo-OPC6-CoA + H+ + NADH in the cytosol. 3-Hydroxy-OPC6-CoA:NAD+ Oxidoreductase, encoded by ICY_RS01515 or WP_000486356.1.
- 3-Hydroxy-OPC8-CoA + NAD+ <-> 3-Oxo-OPC8-CoA + H+ + NADH in the cytosol. 3-Hydroxy-OPC8-CoA:NAD+ Oxidoreductase, encoded by WP_000486356.1 or ICY_RS01515.

Genes: ICY_RS01515, WP_000486356.1